Phenylalanine metabolism in Escherichia coli PA33
Subsystem of AGORA2 Escherichia coli PA33, a genome-scale metabolic model of Escherichia coli PA33, version 2.01. It holds 25 reactions and 24 genes.

- 3-hydroxycinnamic acid + H+ + NADH + O2 → 2,3-dihydroxicinnamic acid + H2O + NAD+ in the cytosol. 3-hydroxycinnamate hydroxylase (EC 1.14.13.-), encoded by ECPA33_RS22815.
- 3-(3-hydroxy-phenyl)propionate + H+ + NADH + O2 → 3-(2,3-Dihydroxyphenyl)propanoate + H2O + NAD+ in the cytosol. 3-(3-hydroxy-phenyl)propionate hydroxylase (EC 1.14.13.-), encoded by ECPA33_RS22815.
- trans-Cinnamate + H+ + NADH + O2 → cis-3-(3-carboxyethenyl)-3,5-cyclohexadiene-1,2-diol + NAD+ in the cytosol. Cinnamate dioxygenase (EC 1.14.12.19, 1.14.12.-), encoded by ECPA33_RS09250 or ECPA33_RS09245.
- cis-3-(3-carboxyethenyl)-3,5-cyclohexadiene-1,2-diol + NAD+ → 2,3-dihydroxicinnamic acid + H+ + NADH in the cytosol. 2,3-dihydroxycinnamate dehydrogenase (EC 1.3.1.87), encoded by ECPA33_RS09235.
- D-Erythrose 4-phosphate + H2O + Phosphoenolpyruvate → 2-Dehydro-3-deoxy-D-arabino-heptonate 7-phosphate + phosphate in the cytosol. 3-deoxy-D-arabino-heptulosonate 7-phosphate synthetase (EC 4.1.2.15), encoded by unknown gene and (ECPA33_RS13925 or ECPA33_RS20920 or ECPA33_RS08985) and unknown gene.
- 2-Dehydro-3-deoxy-D-arabino-heptonate 7-phosphate → 3-Dehydroquinate + phosphate in the cytosol. 3-dehydroquinate synthase (EC 4.2.3.4), encoded by ECPA33_RS05430.
- 3-Dehydroquinate → 3-Dehydroshikimate + H2O in the cytosol. 3-dehydroquinate dehydratase, irreversible (EC 4.2.1.10), encoded by ECPA33_RS13990.
- 3-Dehydroshikimate + H+ + NADPH ⇌ NADP+ + Shikimate in the cytosol. shikimate dehydrogenase (EC 1.1.1.25), encoded by ECPA33_RS05855 or ECPA33_RS0126750.
- ATP + Shikimate → ADP + H+ + Shikimate 5-phosphate in the cytosol. shikimate kinase (EC 2.7.1.71), encoded by 1005504.3.4091_1.peg.
- Phosphoenolpyruvate + Shikimate 5-phosphate ⇌ 5-O-(1-Carboxyvinyl)-3-phosphoshikimate + phosphate in the cytosol. 3-phosphoshikimate 1-carboxyvinyltransferase (EC 2.5.1.19), encoded by 1005504.3.1058_6.peg.
- 5-O-(1-Carboxyvinyl)-3-phosphoshikimate → chorismate + phosphate in the cytosol. chorismate synthase (EC 4.2.3.5), encoded by 1005504.3.3015.peg.
- chorismate → Prephenate in the cytosol. chorismate mutase (EC 5.4.99.5), encoded by 1005504.3.3321_10_13.peg or 1005504.3.3322_10_23.peg.
- L-Arogenate + Oxaloacetate ⇌ L-aspartate + Prephenate in the cytosol. L-arogenate:2-oxoglutarate aminotransferase (EC 2.6.1.57), encoded by 1005504.3.1078_16_21.peg or 1005504.3.1078_16_21.peg or 1005504.3.2671_20.peg or 1005504.3.4860_16.peg.
- H+ + Prephenate → CO2 + H2O + keto-phenylpyruvate in the cytosol. prephenate dehydratase (EC 4.2.1.51), encoded by 1005504.3.3321_10_13.peg.
- 2-Oxoglutarate + L-phenylalanine ⇌ L-glutamate + keto-phenylpyruvate in the cytosol. Phenylalanine Transaminase (EC 2.6.1.1, 2.6.1.42, 2.6.1.5, 2.6.1.57, 2.6.1.58, 2.6.1.9), encoded by 1005504.3.1078_16_21.peg or 1005504.3.1078_16_21.peg or 1005504.3.2671_20.peg or 1005504.3.4860_16.peg.
- H2O + 2-Hydroxy-6-oxonona-2,4-diene-1,9-dioate → H+ + 2-Oxopent-4-enoate + Succinate in the cytosol. 2-hydroxy-6-ketonona-2,4-dienedioic acid hydrolase (EC 3.7.1.-), encoded by ECPA33_RS22805.
- H2O + 2-Oxopent-4-enoate → 4-Hydroxy-2-oxopentanoate in the cytosol. 2-oxopent-4-enoate hydratase (EC 4.2.1.80), encoded by ECPA33_RS22800.
- 4-Hydroxy-2-oxopentanoate → Acetaldehyde + Pyruvate in the cytosol. 4-hydroxy-2-oxopentanoate aldolase (EC 4.1.3.39), encoded by ECPA33_RS22790.
- H2O + 2-hydroxy-6-ketononatrienedioate → Fumarate + H+ + 2-Oxopent-4-enoate in the cytosol. 2-hydroxy-6-ketononotrienedioate hydrolase (EC 3.7.1.14), encoded by ECPA33_RS22805.
- H+ + Melilotate + NADH + O2 → 3-(2,3-Dihydroxyphenyl)propanoate + H2O + NAD+ in the cytosol. Melilotate 3-monooxygenase (EC 1.14.13.4), encoded by ECPA33_RS22815.
- ATP + CoA + phenylacetate → AMP + phenylacetyl-CoA(4-) + Diphosphate in the cytosol. Phenylacetate Coenzyme A Ligase (EC 6.2.1.30), no gene assigned.
- H2O + O2 + phenylacetyl-CoA(4-) → cis-dihydrodiol derivative of phenylacetyl-CoA in the cytosol. predicted multicomponent oxygenase/reductase subunit for phenylacetic acid degradation (EC 1.14.13.149), no gene assigned.
- CoA + cis-dihydrodiol derivative of phenylacetyl-CoA + H2O → Acetyl-CoA + 3-hydroxyadipyl-CoA in the cytosol. Beta-ketoadipyl-CoA thiolase (EC 2.3.1.16), no gene assigned.
- H+ + NADH + O2 + Phenylpropanoate → cis-3-(3-carboxyethyl)-3,5-cyclohexadiene-1,2-diol + NAD+ in the cytosol. Phenylpropanoate Dioxygenase (EC 1.14.12.19), encoded by ECPA33_RS09250 or ECPA33_RS09245 or (ECPA33_RS09230 and ECPA33_RS09240).
- cis-3-(3-carboxyethyl)-3,5-cyclohexadiene-1,2-diol + NAD+ → 3-(2,3-Dihydroxyphenyl)propanoate + H+ + NADH in the cytosol. 2,3-dihydroxyphenylpropionate dehydrogenase (EC 1.3.1.87), encoded by ECPA33_RS09235.

Genes: ECPA33_RS22815, 1005504.3.3321_10_13.peg, 1005504.3.3322_10_23.peg, 1005504.3.3015.peg, ECPA33_RS09250, ECPA33_RS09245, ECPA33_RS13925, ECPA33_RS20920, ECPA33_RS08985, ECPA33_RS09235, ECPA33_RS05430, ECPA33_RS13990, ECPA33_RS22805, ECPA33_RS22790, 1005504.3.1078_16_21.peg, 1005504.3.2671_20.peg, 1005504.3.4860_16.peg, ECPA33_RS22800, ECPA33_RS09230, ECPA33_RS09240, 1005504.3.1058_6.peg, ECPA33_RS05855, ECPA33_RS0126750, 1005504.3.4091_1.peg